Lysine biosynthesis in Cutibacterium acnes
Subsystem of 1747.94 (emmamglass/PATHGENN), a genome-scale metabolic model of Cutibacterium acnes. It holds 10 reactions and 17 genes.
The model file names no subsystems; reactions are grouped by the subsystem or pathway that their identifiers have in BiGG, VMH, KEGG or MetaCyc, so a group may be only a fragment of its pathway.
Identifiers like pad:TIIST44_00340 are KEGG genes, often of other species, which seem to stand in for this genome's matching genes.

1. (S)-2,3,4,5-tetrahydropyridine-2,6-dicarboxylate:NAD(P)+ oxidoreductase, EC 1.3.1.26
   tetrahydrodipicolinate + NAD <=> Dihydrodipicolinate + NADH + H+  (cytosol)
   Genes: pad:TIIST44_00340

2. (S)-2,3,4,5-tetrahydropyridine-2,6-dicarboxylate:NAD(P)+ oxidoreductase, EC 1.3.1.26
   NADP + tetrahydrodipicolinate <=> NADPH + H+ + Dihydrodipicolinate  (cytosol)
   Genes: pad:TIIST44_00340

3. 2-Aminoadipic Aminotransferase, EC 2.6.1.39
   L-2-Aminoadipate + 2-Oxoglutarate <=> 2-Oxoadipate + L-Glutamate  (cytosol)
   Genes: dgi:Desgi_0526 or cacn:RN83_00325 or dze:Dd1591_4054

4. N-Succinyl-L-2,6-Diaminoheptanedioate:2-Oxoglutarate Amino-Transferase, EC 2.6.1.17
   2-Oxoglutarate + N-Succinyl-L-2,6-diaminopimelate <=> L-Glutamate + N-Succinyl-L-2-amino-6-oxopimelate  (cytosol)
   Genes: pad:TIIST44_07810

5. Succinyl-Coa:2,3,4,5-Tetrahydropyridine-2,6-Dicarboxylate N-Succinyltransferase, EC 2.3.1.117
   H2O + Succinyl-CoA + tetrahydrodipicolinate <=> N-Succinyl-L-2-amino-6-oxopimelate + CoA  (cytosol)
   Genes: pad:TIIST44_11345

6. N-Succinyl-LL-2,6-diaminoheptanedioate amidohydrolase, EC 3.5.1.18
   N-Succinyl-L-2,6-diaminopimelate + H2O <=> Succinate + LL-2,6-Diaminopimelate  (cytosol)
   Genes: pad:TIIST44_11320 or sagi:MSA_17660 or lacy:A4V08_35160 or hgi:ABY42_18025

7. DAPE, EC 5.1.1.7
   LL-2,6-Diaminopimelate <=> meso-2,6-Diaminopimelate  (cytosol)
   Genes: pad:TIIST44_09530

8. DAP-decarboxylase, EC 4.1.1.20
   H+ + meso-2,6-Diaminopimelate => L-Lysine + CO2  (cytosol)
   Genes: pad:TIIST44_08325 or odi:ODI_R2449

9. Udp-N-Acetylmuramoyl-L-Alanyl-D-Glutamate:(L)-Meso-2,6-Diaminoheptanedioate Gamma-Ligase (Adp-Forming), EC 6.3.2.13
   UDP-N-acetylmuramoyl-L-alanyl-D-glutamate + ATP + meso-2,6-Diaminopimelate => UDP-N-acetylmuramoyl-L-alanyl-D-gamma-glutamyl-meso-2-6-diaminopimelate + ADP + Phosphate + H+  (cytosol)
   Genes: pad:TIIST44_10675 or mll:B1R94_11220

10. UDP-N-acetylmuramoyl-L-alanyl-D-glutamyl-meso-2,6-diaminopimeloyl-D-alanyl-D-alanine synthetase, EC 6.3.2.10, 6.3.2.15
   ATP + Ala-Ala + UDP-N-acetylmuramoyl-L-alanyl-D-gamma-glutamyl-meso-2-6-diaminopimelate <=> ADP + Phosphate + H+ + UDP-N-acetylmuramoyl-L-alanyl-D-glutamyl-6-carboxy-L-lysyl-D-alanyl- D-alanine  (cytosol)
   Genes: net:Neut_0907 or cacn:RN83_04335